A KEGG organism pathway
Organism: Methylacidimicrobium sp. AP8 (Prokaryotes > Bacteria > Verrucomicrobiota > Methylacidimicrobium)
Projected from a reference pathway through KEGG orthologs, so not all of it need apply to this organism.

## Reaction sequence 1
Step 1: Acetyl-[acyl-carrier protein] + Malonyl-[acyl-carrier protein] => Acetoacetyl-[acp]. Acetyl-[acyl-carrier protein] + Malonyl-[acyl-carrier protein] <=> Acetoacetyl-[acp] + CO2 + Acyl-carrier protein (R04355, EC 2.3.1.179). Catalysed by 3-oxoacyl-[acyl-carrier-protein] synthase II: fabF (MTHMO_0654), MTHMO_1128.
Step 2: Acetoacetyl-[acp] => (3R)-3-Hydroxybutanoyl-[acyl-carrier protein]. (3R)-3-Hydroxybutanoyl-[acyl-carrier protein] + NADP+ <=> Acetoacetyl-[acp] + NADPH + H+ (R04533, EC 1.1.1.100). Catalysed by 3-oxoacyl-[acyl-carrier protein] reductase: fabG (MTHMO_0512), fabG (MTHMO_0656), MTHMO_1470, fabG (MTHMO_2344).
Step 3: (3R)-3-Hydroxybutanoyl-[acyl-carrier protein] => But-2-enoyl-[acyl-carrier protein]. (3R)-3-Hydroxybutanoyl-[acyl-carrier protein] <=> But-2-enoyl-[acyl-carrier protein] + H2O (R04428, EC 4.2.1.59). Catalysed by 3-hydroxyacyl-[acyl-carrier-protein] dehydratase: MTHMO_1854; UDP-3-O-[3-hydroxymyristoyl] N-acetylglucosamine deacetylase / 3-hydroxyacyl-[acyl-carrier-protein] dehydratase: fabZ (MTHMO_0278).
Step 4: But-2-enoyl-[acyl-carrier protein] => Butyryl-[acp]. Butyryl-[acp] + NAD+ <=> But-2-enoyl-[acyl-carrier protein] + NADH + H+ (R04429, EC 1.3.1.9). Catalysed by enoyl-[acyl-carrier protein] reductase I: fabI (MTHMO_1079). Alternatively: Butyryl-[acp] + NADP+ <=> But-2-enoyl-[acyl-carrier protein] + NADPH + H+ (R04430, EC 1.3.1.10). Catalysed by enoyl-[acyl-carrier protein] reductase I: fabI.
Step 5: Butyryl-[acp] + Malonyl-[acyl-carrier protein] => 3-Oxohexanoyl-[acp]. Butyryl-[acp] + Malonyl-[acyl-carrier protein] <=> 3-Oxohexanoyl-[acp] + CO2 + Acyl-carrier protein (R04952, EC 2.3.1.179). Catalysed by 3-oxoacyl-[acyl-carrier-protein] synthase II: fabF, MTHMO_1128.
Step 6: 3-Oxohexanoyl-[acp] => (3R)-3-Hydroxyhexanoyl-[acyl-carrier protein]. (3R)-3-Hydroxyhexanoyl-[acyl-carrier protein] + NADP+ <=> 3-Oxohexanoyl-[acp] + NADPH + H+ (R04953, EC 1.1.1.100). Catalysed by 3-oxoacyl-[acyl-carrier protein] reductase: fabG, MTHMO_1470.
Step 7: (3R)-3-Hydroxyhexanoyl-[acyl-carrier protein] => trans-Hex-2-enoyl-[acp]. (3R)-3-Hydroxyhexanoyl-[acyl-carrier protein] <=> trans-Hex-2-enoyl-[acp] + H2O (R04954, EC 4.2.1.59). Catalysed by 3-hydroxyacyl-[acyl-carrier-protein] dehydratase: MTHMO_1854; UDP-3-O-[3-hydroxymyristoyl] N-acetylglucosamine deacetylase / 3-hydroxyacyl-[acyl-carrier-protein] dehydratase: fabZ.
Step 8: trans-Hex-2-enoyl-[acp] => Hexanoyl-[acp]. Hexanoyl-[acp] + NAD+ <=> trans-Hex-2-enoyl-[acp] + NADH + H+ (R04955, EC 1.3.1.9). Catalysed by enoyl-[acyl-carrier protein] reductase I: fabI. Alternatively: Hexanoyl-[acp] + NADP+ <=> trans-Hex-2-enoyl-[acp] + NADPH + H+ (R04956, EC 1.3.1.10). Catalysed by enoyl-[acyl-carrier protein] reductase I: fabI.
Step 9: Hexanoyl-[acp] + Malonyl-[acyl-carrier protein] => 3-Oxooctanoyl-[acp]. Hexanoyl-[acp] + Malonyl-[acyl-carrier protein] <=> 3-Oxooctanoyl-[acp] + CO2 + Acyl-carrier protein (R04957, EC 2.3.1.179). Catalysed by 3-oxoacyl-[acyl-carrier-protein] synthase II: fabF, MTHMO_1128.
Step 10: 3-Oxooctanoyl-[acp] => (3R)-3-Hydroxyoctanoyl-[acyl-carrier protein]. (3R)-3-Hydroxyoctanoyl-[acyl-carrier protein] + NADP+ <=> 3-Oxooctanoyl-[acp] + NADPH + H+ (R04536, EC 1.1.1.100). Catalysed by 3-oxoacyl-[acyl-carrier protein] reductase: fabG, MTHMO_1470.
Step 11: (3R)-3-Hydroxyoctanoyl-[acyl-carrier protein] => trans-Oct-2-enoyl-[acp]. (3R)-3-Hydroxyoctanoyl-[acyl-carrier protein] <=> trans-Oct-2-enoyl-[acp] + H2O (R04537, EC 4.2.1.59). Catalysed by 3-hydroxyacyl-[acyl-carrier-protein] dehydratase: MTHMO_1854; UDP-3-O-[3-hydroxymyristoyl] N-acetylglucosamine deacetylase / 3-hydroxyacyl-[acyl-carrier-protein] dehydratase: fabZ.
Step 12: trans-Oct-2-enoyl-[acp] => Octanoyl-[acp]. Octanoyl-[acp] + NAD+ <=> trans-Oct-2-enoyl-[acp] + NADH + H+ (R04958, EC 1.3.1.9). Catalysed by enoyl-[acyl-carrier protein] reductase I: fabI. Alternatively: Octanoyl-[acp] + NADP+ <=> trans-Oct-2-enoyl-[acp] + NADPH + H+ (R04959, EC 1.3.1.10). Catalysed by enoyl-[acyl-carrier protein] reductase I: fabI.
Step 13: Octanoyl-[acp] + Malonyl-[acyl-carrier protein] => 3-Oxodecanoyl-[acp]. Octanoyl-[acp] + Malonyl-[acyl-carrier protein] <=> 3-Oxodecanoyl-[acp] + CO2 + Acyl-carrier protein (R04960, EC 2.3.1.179). Catalysed by 3-oxoacyl-[acyl-carrier-protein] synthase II: fabF, MTHMO_1128.
Step 14: 3-Oxodecanoyl-[acp] => (3R)-3-Hydroxydecanoyl-[acyl-carrier protein]. (3R)-3-Hydroxydecanoyl-[acyl-carrier protein] + NADP+ <=> 3-Oxodecanoyl-[acp] + NADPH (R04534, EC 1.1.1.100). Catalysed by 3-oxoacyl-[acyl-carrier protein] reductase: fabG, MTHMO_1470.
Step 15: (3R)-3-Hydroxydecanoyl-[acyl-carrier protein] => trans-Dec-2-enoyl-[acp]. (3R)-3-Hydroxydecanoyl-[acyl-carrier protein] <=> trans-Dec-2-enoyl-[acp] + H2O (R04535, EC 4.2.1.59). Catalysed by 3-hydroxyacyl-[acyl-carrier-protein] dehydratase: MTHMO_1854; UDP-3-O-[3-hydroxymyristoyl] N-acetylglucosamine deacetylase / 3-hydroxyacyl-[acyl-carrier-protein] dehydratase: fabZ.
Step 16: trans-Dec-2-enoyl-[acp] => Decanoyl-[acp]. Decanoyl-[acp] + NAD+ <=> trans-Dec-2-enoyl-[acp] + NADH + H+ (R04961, EC 1.3.1.9). Catalysed by enoyl-[acyl-carrier protein] reductase I: fabI. Alternatively: Decanoyl-[acp] + NADP+ <=> trans-Dec-2-enoyl-[acp] + NADPH + H+ (R04962, EC 1.3.1.10). Catalysed by enoyl-[acyl-carrier protein] reductase I: fabI.
Step 17: Decanoyl-[acp] + Malonyl-[acyl-carrier protein] => 3-Oxododecanoyl-[acp]. Decanoyl-[acp] + Malonyl-[acyl-carrier protein] <=> 3-Oxododecanoyl-[acp] + CO2 + Acyl-carrier protein (R04963, EC 2.3.1.179). Catalysed by 3-oxoacyl-[acyl-carrier-protein] synthase II: fabF, MTHMO_1128.
Step 18: 3-Oxododecanoyl-[acp] => (3R)-3-Hydroxydodecanoyl-[acyl-carrier protein]. (3R)-3-Hydroxydodecanoyl-[acyl-carrier protein] + NADP+ <=> 3-Oxododecanoyl-[acp] + NADPH + H+ (R04964, EC 1.1.1.100). Catalysed by 3-oxoacyl-[acyl-carrier protein] reductase: fabG, MTHMO_1470.
Step 19: (3R)-3-Hydroxydodecanoyl-[acyl-carrier protein] => trans-Dodec-2-enoyl-[acp]. (3R)-3-Hydroxydodecanoyl-[acyl-carrier protein] <=> trans-Dodec-2-enoyl-[acp] + H2O (R04965, EC 4.2.1.59). Catalysed by 3-hydroxyacyl-[acyl-carrier-protein] dehydratase: MTHMO_1854; UDP-3-O-[3-hydroxymyristoyl] N-acetylglucosamine deacetylase / 3-hydroxyacyl-[acyl-carrier-protein] dehydratase: fabZ.
Step 20: trans-Dodec-2-enoyl-[acp] => Dodecanoyl-[acyl-carrier protein]. Dodecanoyl-[acyl-carrier protein] + NAD+ <=> trans-Dodec-2-enoyl-[acp] + NADH + H+ (R04724, EC 1.3.1.9). Catalysed by enoyl-[acyl-carrier protein] reductase I: fabI. Alternatively: Dodecanoyl-[acyl-carrier protein] + NADP+ <=> trans-Dodec-2-enoyl-[acp] + NADPH + H+ (R04725, EC 1.3.1.10). Catalysed by enoyl-[acyl-carrier protein] reductase I: fabI.
Step 21: Dodecanoyl-[acyl-carrier protein] + Malonyl-[acyl-carrier protein] => 3-Oxotetradecanoyl-[acp]. Dodecanoyl-[acyl-carrier protein] + Malonyl-[acyl-carrier protein] <=> 3-Oxotetradecanoyl-[acp] + CO2 + Acyl-carrier protein (R04726, EC 2.3.1.179). Catalysed by 3-oxoacyl-[acyl-carrier-protein] synthase II: fabF, MTHMO_1128.
Step 22: 3-Oxotetradecanoyl-[acp] => (3R)-3-Hydroxytetradecanoyl-[acyl-carrier protein]. (3R)-3-Hydroxytetradecanoyl-[acyl-carrier protein] + NADP+ <=> 3-Oxotetradecanoyl-[acp] + NADPH + H+ (R04566, EC 1.1.1.100). Catalysed by 3-oxoacyl-[acyl-carrier protein] reductase: fabG, MTHMO_1470.
Step 23: (3R)-3-Hydroxytetradecanoyl-[acyl-carrier protein] => trans-Tetradec-2-enoyl-[acp]. (3R)-3-Hydroxytetradecanoyl-[acyl-carrier protein] <=> trans-Tetradec-2-enoyl-[acp] + H2O (R04568, EC 4.2.1.59). Catalysed by 3-hydroxyacyl-[acyl-carrier-protein] dehydratase: MTHMO_1854; UDP-3-O-[3-hydroxymyristoyl] N-acetylglucosamine deacetylase / 3-hydroxyacyl-[acyl-carrier-protein] dehydratase: fabZ.
Step 24: trans-Tetradec-2-enoyl-[acp] => Tetradecanoyl-[acp]. Tetradecanoyl-[acp] + NAD+ <=> trans-Tetradec-2-enoyl-[acp] + NADH + H+ (R04966, EC 1.3.1.9). Catalysed by enoyl-[acyl-carrier protein] reductase I: fabI. Alternatively: Tetradecanoyl-[acp] + NADP+ <=> trans-Tetradec-2-enoyl-[acp] + NADPH + H+ (R04967, EC 1.3.1.10). Catalysed by enoyl-[acyl-carrier protein] reductase I: fabI.
Step 25: Tetradecanoyl-[acp] + Malonyl-[acyl-carrier protein] => 3-Oxohexadecanoyl-[acp]. Tetradecanoyl-[acp] + Malonyl-[acyl-carrier protein] <=> 3-Oxohexadecanoyl-[acp] + CO2 + Acyl-carrier protein (R04968, EC 2.3.1.179). Catalysed by 3-oxoacyl-[acyl-carrier-protein] synthase II: fabF, MTHMO_1128.
Step 26: 3-Oxohexadecanoyl-[acp] => (3R)-3-Hydroxypalmitoyl-[acyl-carrier protein]. (3R)-3-Hydroxypalmitoyl-[acyl-carrier protein] + NADP+ <=> 3-Oxohexadecanoyl-[acp] + NADPH + H+ (R04543, EC 1.1.1.100). Catalysed by 3-oxoacyl-[acyl-carrier protein] reductase: fabG, MTHMO_1470.
Step 27: (3R)-3-Hydroxypalmitoyl-[acyl-carrier protein] => trans-Hexadec-2-enoyl-[acp]. (3R)-3-Hydroxypalmitoyl-[acyl-carrier protein] <=> trans-Hexadec-2-enoyl-[acp] + H2O (R04544, EC 4.2.1.59). Catalysed by 3-hydroxyacyl-[acyl-carrier-protein] dehydratase: MTHMO_1854; UDP-3-O-[3-hydroxymyristoyl] N-acetylglucosamine deacetylase / 3-hydroxyacyl-[acyl-carrier-protein] dehydratase: fabZ.
Step 28: trans-Hexadec-2-enoyl-[acp] => Hexadecanoyl-[acp]. Hexadecanoyl-[acp] + NAD+ <=> trans-Hexadec-2-enoyl-[acp] + NADH + H+ (R04969, EC 1.3.1.9). Catalysed by enoyl-[acyl-carrier protein] reductase I: fabI. Alternatively: Hexadecanoyl-[acp] + NADP+ <=> trans-Hexadec-2-enoyl-[acp] + NADPH + H+ (R04970, EC 1.3.1.10). Catalysed by enoyl-[acyl-carrier protein] reductase I: fabI.

## Reaction sequence 2 (genes listed for only part of it)
Step 1: Acetyl-CoA => Malonyl-CoA. ATP + Acetyl-CoA + HCO3- <=> ADP + Orthophosphate + Malonyl-CoA (R00742, EC 6.4.1.2). Catalysed by acetyl-CoA carboxylase, biotin carboxylase subunit: pycA (MTHMO_1880); acetyl-CoA carboxylase carboxyl transferase subunit alpha: accA (MTHMO_0521); acetyl-CoA carboxylase carboxyl transferase subunit beta: accD (MTHMO_0518); acetyl-CoA carboxylase biotin carboxyl carrier protein: accB (MTHMO_1072).
Step 2: Malonyl-CoA => Malonyl-[acyl-carrier protein]. Malonyl-CoA + Acyl-carrier protein <=> CoA + Malonyl-[acyl-carrier protein] (R01626, EC 2.3.1.39). Catalysed by [acyl-carrier-protein] S-malonyltransferase: MTHMO_0658.
Step 3: From the substrate of step 1: Acetyl-CoA => Acetyl-[acyl-carrier protein]. Reaction R01624. No gene is listed for this step.
Step 4: Acetyl-[acyl-carrier protein] + Malonyl-[acyl-carrier protein] => Acetoacetyl-[acp]. Reaction R04355 (fabF, MTHMO_1128), as in step 1 of reaction sequence 1.
  Alternative to steps 3-4: Acetyl-CoA + Malonyl-[acyl-carrier protein] => Acetoacetyl-[acp]. Acetyl-CoA + Malonyl-[acyl-carrier protein] <=> Acetoacetyl-[acp] + CoA + CO2 (R10707, EC 2.3.1.180). Catalysed by 3-oxoacyl-[acyl-carrier-protein] synthase III: fabH (MTHMO_1175).

## Further reactions
  Hexadecanoyl-[acp] => 3-Oxostearoyl-[acp]. Hexadecanoyl-[acp] + Malonyl-[acyl-carrier protein] <=> 3-Oxostearoyl-[acp] + Acyl-carrier protein + CO2 (R07762, EC 2.3.1.179). Catalysed by 3-oxoacyl-[acyl-carrier-protein] synthase II: fabF, MTHMO_1128.
  3-Oxostearoyl-[acp] => (3R)-3-Hydroxyoctadecanoyl-[acyl-carrier protein]. 3-Oxostearoyl-[acp] + NADPH + H+ <=> (3R)-3-Hydroxyoctadecanoyl-[acyl-carrier protein] + NADP+ (R07763, EC 1.1.1.100). Catalysed by 3-oxoacyl-[acyl-carrier protein] reductase: fabG, MTHMO_1470.
  (3R)-3-Hydroxyoctadecanoyl-[acyl-carrier protein] => (2E)-Octadecenoyl-[acp]. (3R)-3-Hydroxyoctadecanoyl-[acyl-carrier protein] <=> (2E)-Octadecenoyl-[acp] + H2O (R07764, EC 2.3.1.-, 4.2.1.-). Catalysed by 3-hydroxyacyl-[acyl-carrier-protein] dehydratase: MTHMO_1854.
  (2E)-Octadecenoyl-[acp] => Octadecanoyl-[acyl-carrier protein]. (2E)-Octadecenoyl-[acp] + NADH + H+ <=> Octadecanoyl-[acyl-carrier protein] + NAD+ (R07765, EC 1.3.1.9). Catalysed by enoyl-[acyl-carrier protein] reductase I: fabI.
  Links Stearoyl-CoA and Oleoyl-CoA. Stearoyl-CoA + 2 Ferrocytochrome b5 + Oxygen + 2 H+ <=> Oleoyl-CoA + 2 Ferricytochrome b5 + 2 H2O (R02222, EC 1.14.19.1). Catalysed by stearoyl-CoA desaturase (Delta-9 desaturase): MTHMO_1012.

Name of this pathway: Fatty acid metabolism - Methylacidimicrobium sp. AP8
KEGG pathway meap01212
Class: Pathway map

## Modules complete in this genome
  Fatty acid biosynthesis, initiation (M00082)
  Fatty acid biosynthesis, elongation (M00083)
